A KEGG organism pathway
Organism: Chlamydia trachomatis E/Bour (Prokaryotes > Bacteria > Chlamydiota > Chlamydia)
Projected from a reference pathway through KEGG orthologs, so not all of it need apply to this organism.

## Reactions
  Dephospho-CoA => CoA. ATP + Dephospho-CoA <=> ADP + CoA (R00130, EC 2.7.1.24). Catalysed by dephospho-CoA kinase: BOUR_00526.
  CoA + Apo-[acyl-carrier protein] => Acyl-carrier protein + Adenosine 3',5'-bisphosphate. CoA + Apo-[acyl-carrier protein] <=> Adenosine 3',5'-bisphosphate + Acyl-carrier protein (R01625, EC 2.7.8.7). Catalysed by holo-[acyl-carrier protein] synthase: BOUR_00102.

Name of this pathway: Pantothenate and CoA biosynthesis - Chlamydia trachomatis E/Bour
KEGG pathway ctrb00770
Class: Metabolism > Metabolism of cofactors and vitamins
